1163739.3 (emmamglass/PATHGENN): genome-scale metabolic model of Helicobacter pylori Shi417
File 1163739.3.sbml in the GitHub repository emmamglass/PATHGENN.

The model has 900 reactions, 966 metabolites and 547 genes. Metabolites by compartment: cytosol 917, extracellular 49.
The model file names no subsystems; reactions are grouped by the subsystem or pathway that their identifiers have in BiGG, VMH, KEGG or MetaCyc, so a group may be only a fragment of its pathway.

Subsystems (reactions, genes):
- Reactions with no subsystem: 117, 89
- Purine metabolism: 65, 57
- Exchange and demand reactions: 50, 0
- Pyrimidine metabolism: 48, 52
- Transport: 46, 0
- Fatty acid biosynthesis: 42, 11
- Amino sugar and nucleotide sugar metabolism: 21, 17
- Porphyrin and chlorophyll metabolism: 21, 21
- Aminoacyl-tRNA biosynthesis: 20, 26
- Cysteine and methionine metabolism: 19, 28
- Phenylalanine, tyrosine and tryptophan biosynthesis: 19, 21
- Lipopolysaccharide biosynthesis: 19, 19
- Folate biosynthesis: 19, 15
- Ubiquinone and other terpenoid-quinone biosynthesis: 19, 13
- Arginine and proline metabolism: 18, 14
- Glycine, serine and threonine metabolism: 17, 17
- Glycolysis / Gluconeogenesis: 16, 20
- Pentose phosphate pathway: 16, 14
- Glycerophospholipid metabolism: 15, 10
- Alanine, aspartate and glutamate metabolism: 14, 14
- Terpenoid backbone biosynthesis: 12, 11
- Lysine biosynthesis: 10, 11
- Thiamine metabolism: 10, 9
- Nicotinate and nicotinamide metabolism: 10, 11
- Pantothenate and CoA biosynthesis: 10, 7
- Valine, leucine and isoleucine degradation: 9, 2
- Riboflavin metabolism: 9, 6
- Glutathione metabolism: 9, 5
- Selenocompound metabolism: 8, 15
- Citrate cycle (TCA cycle): 8, 9
- Peptidoglycan biosynthesis: 7, 11
- Fructose and mannose metabolism: 7, 7
- Phenylalanine metabolism: 7, 8
- Nitrogen metabolism: 7, 10
- Vitamin B6 metabolism: 7, 4
- Pyruvate metabolism: 7, 7
- Biotin metabolism: 6, 5
- Glyoxylate and dicarboxylate metabolism: 6, 11
- Propanoate metabolism: 6, 8
- Glycerolipid metabolism: 5, 7
- Methane metabolism: 5, 5
- Starch and sucrose metabolism: 5, 5
- Valine, leucine and isoleucine biosynthesis: 5, 1
- One carbon pool by folate: 4, 4
- Aminobenzoate degradation: 4, 5
- Drug metabolism - other enzymes: 4, 4
- Sulfur metabolism: 4, 2
- Nitrotoluene degradation: 4, 8
- Tryptophan metabolism: 3, 4
- Monoterpenoid biosynthesis: 3, 1
- Inositol phosphate metabolism: 3, 1
- Taurine and hypotaurine metabolism: 3, 3
- Drug metabolism - cytochrome P450: 3, 1
- D-Glutamine and D-glutamate metabolism: 3, 3
- Ether lipid metabolism: 3, 2
- Synthesis and degradation of ketone bodies: 2, 4
- molybdenum cofactor biosynthesis: 2, 5
- beta-Alanine metabolism: 2, 3
- Phenylpropanoid biosynthesis: 2, 1
- Streptomycin biosynthesis: 2, 2
- D-Alanine metabolism: 2, 2
- Chloroalkane and chloroalkene degradation: 2, 3
- Cyanoamino acid metabolism: 2, 2
- Carbon fixation in photosynthetic organisms: 2, 2
- Fatty Acid Degradation: 2, 2
- Naphthalene degradation: 2, 1
- alpha-Linolenic acid metabolism: 2, 1
- Zeatin biosynthesis: 1, 1
- enterobacterial common antigen biosynthesis: 1, 1
- benzoyl-CoA degradation I (aerobic): 1, 1
- Styrene degradation: 1, 2
- Limonene and pinene degradation: 1, 1
- Kdo transfer to lipid IVA III (Chlamydia): 1, 3
- cyanate degradation: 1, 4
- Biosynthesis of unsaturated fatty acids: 1, 2
- superpathway of seleno-compound metabolism: 1, 1
- Pentose and glucuronate interconversions: 1, 1
- Galactose metabolism: 1, 1
- base-degraded thiamine salvage: 1, 1
- superpathway of (Kdo)2-lipid A biosynthesis: 1, 1
- Fatty acid elongation: 1, 1
- Biosynthesis of ansamycins: 1, 1
- Sphingolipid metabolism: 1, 1
- Steroid hormone biosynthesis: 1, 1
- Metabolism of xenobiotics by cytochrome P450: 1, 1
- Tyrosine metabolism: 1, 1
- Retinol metabolism: 1, 1
- beta-alanine biosynthesis II: 1, 1
- Arachidonic acid metabolism: 1, 1
- Linoleic acid metabolism: 1, 1
- Glycosphingolipid biosynthesis - ganglio series: 1, 1
- trehalose degradation I (low osmolarity): 1, 1
- S-methyl-5'-thioadenosine degradation III: 1, 1
- Benzoate degradation: 1, 1
- Xylene degradation: 1, 1
- glycolate degradation II: 1, 0
- Steroid biosynthesis: 1, 0
- oleate biosynthesis III (cyanobacteria): 1, 0
- lovastatin biosynthesis: 1, 0
- Butanoate metabolism: 1, 0
- superpathway of indole-3-acetate conjugate biosynthesis: 1, 0
- superpathway of coenzyme A biosynthesis III (mammals): 1, 0
- superpathway of L-arginine, putrescine, and 4-aminobutanoate degradation: 1, 0
- superpathway of phospholipid biosynthesis I (bacteria): 1, 0
- nitrogen fixation I (ferredoxin): 1, 0
- palmitate biosynthesis I (animals and fungi): 1, 0

Biomass reaction Biomass Reaction: 0.4 Protein biosynthesis + 0.15 RNA transcription + 0.05 DNA replication + 0.05 Lipid + 0.2 Cofactor Pool + 20 H2O + 20 ATP => Biomass + 20 ADP + 20 Phosphate